D-Glutamine and D-glutamate metabolism in Ligilactobacillus murinus
Subsystem of Lactobacillus murinus strain KM-1 (Tjmoutinho/Lactobacillus), a genome-scale metabolic model of Ligilactobacillus murinus. It holds 3 reactions and 3 genes.
The model file names no subsystems; reactions are grouped by the subsystem or pathway that their identifiers have in BiGG, VMH, KEGG or MetaCyc, so a group may be only a fragment of its pathway.

1. glutamate racemase, EC 5.1.1.3
   L-Glutamate ⇌ D-Glutamate  (cytosol)
   Genes: 1622_._16_._peg_._369 or 1622_._16_._peg_._861

2. UDP-N-acetylmuramoyl-L-alanine:D-glutamate ligase(ADP-forming), EC 6.3.2.9
   ATP + D-Glutamate + UDP-N-acetylmuramoyl-L-alanine → ADP + Phosphate + H+ + UDP-N-acetylmuramoyl-L-alanyl-D-glutamate  (cytosol)
   Genes: 1622_._16_._peg_._210

3. UDP-N-acetylmuramate:L-alanine ligase (ADP-forming), EC 6.3.2.8
   ATP + L-Alanine + UDP-MurNAc → ADP + Phosphate + H+ + UDP-N-acetylmuramoyl-L-alanine  (cytosol)